consensus_com (YunliEricHsieh/IMIC): Reactions with no subsystem (part 110 of 167)
Organism: an organism or community that the file does not name
47517 reactions and 12005 genes.

- MNXM20 + MNXM738068 => MNXM741173 + MNXM1214 in the cytosol_10. MNXR153293_c10, encoded by HLX51_05375.
- MNXM726339 + MNXM1214 => MNXM23 + MNXM1094289 in the cytosol_10. MNXR146789_c10, no gene assigned.
- MNXM1094289 + MNXM727657 => MNXM1 + MNXM726339 + MNXM1094288 in the cytosol_10. MNXR151670_c10, encoded by HLX51_02750 or HLX51_05625 or HLX51_14975.
- MNXM1 + MNXM738702 + MNXM1091880 => MNXM5 + MNXM1092467 in the cytosol_10. MNXR162572_c10, no gene assigned.
- MNXM1092467 => H2O + MNXM1094261 in the cytosol_10. MNXR162532_c10, encoded by HLX51_08375.
- H2O + MNXM1094261 => MNXM1091791 in the cytosol_10. MNXR156110_c10_r, encoded by HLX51_04005.
- MNXM1091791 => H2O + MNXM1094261 in the cytosol_10. MNXR156110_c10, encoded by HLX51_04005.
- H2O + MNXM1094261 => MNXM1092467 in the cytosol_10. MNXR162532_c10_r, encoded by HLX51_08375.
- H2O + MNXM1092467 => MNXM1 + MNXM727276 + MNXM1092468 in the cytosol_10. MNXR162550_c10, no gene assigned.
- MNXM3 + MNXM727276 + MNXM1092468 => MNXM11 + MNXM728294 + MNXM1092467 in the cytosol_10. MNXR154389_c10, encoded by HLX51_09190.
- MNXM5 + MNXM1092467 => MNXM1 + MNXM738702 + MNXM1091880 in the cytosol_10. MNXR162572_c10_r, no gene assigned.
- MNXM1 + MNXM738702 + MNXM1091891 => MNXM5 + MNXM1092446 in the cytosol_10. MNXR162573_c10, no gene assigned.
- MNXM1092446 => H2O + MNXM1093195 in the cytosol_10. MNXR162540_c10, encoded by HLX51_08375.
- H2O + MNXM1093195 => MNXM1091802 in the cytosol_10. MNXR156088_c10, encoded by HLX51_04005.
- MNXM8 + MNXM1091802 => MNXM1 + MNXM10 + MNXM1091891 in the cytosol_10. MNXR158003_c10, encoded by HLX51_03990.
- 2 MNXM1 + MNXM10 + MNXM737265 => H2O + MNXM8 + MNXM473 in the cytosol_10. MNXR152946_c10_r, encoded by HLX51_02785 or HLX51_03970 or HLX51_13210.
- H2O + MNXM5 + MNXM473 => MNXM1 + MNXM738702 + MNXM737266 in the cytosol_10. MNXR152945_c10, encoded by HLX51_03970 or HLX51_04390 or HLX51_05120 or HLX51_07650 or HLX51_08970 or HLX51_09130 or HLX51_10095 or HLX51_13265 or HLX51_13760.
- MNXM1 + MNXM738702 + MNXM1091893 => MNXM5 + MNXM1092449 in the cytosol_10. MNXR162574_c10, no gene assigned.
- MNXM1092449 => H2O + MNXM1093436 in the cytosol_10. MNXR162518_c10, encoded by HLX51_08375.
- H2O + MNXM1093436 => MNXM1091809 in the cytosol_10. MNXR156089_c10, encoded by HLX51_04005.
- MNXM8 + MNXM1091809 => MNXM1 + MNXM10 + MNXM1091893 in the cytosol_10. MNXR158004_c10, encoded by HLX51_03990.
- MNXM1 + MNXM10 + MNXM729595 => MNXM8 + MNXM1104965 in the cytosol_10. MNXR96232_c10_r, encoded by HLX51_03030 or HLX51_14855.
- MNXM3 + MNXM727276 + MNXM1104965 => MNXM11 + MNXM728294 + MNXM162788 in the cytosol_10. MNXR154391_c10, encoded by HLX51_09190.
- H2O + MNXM728294 => MNXM9 + MNXM1105760 in the cytosol_10. MNXR188533_c10, encoded by HLX51_10110.
- MNXM1105760 + MNXM733066 => H2O + MNXM1104119 in the cytosol_10. MNXR188834_c10_r, encoded by HLX51_04440.
- H2O + MNXM1104119 => MNXM1105760 + MNXM733066 in the cytosol_10. MNXR188834_c10, encoded by HLX51_04440.
- MNXM737787 + MNXM733066 => H2O + MNXM731932 in the cytosol_10. MNXR104317_c10, encoded by HLX51_06885.
- H2O + MNXM731932 => MNXM159 + MNXM729302 + MNXM732923 in the cytosol_10. MNXR104315_c10, encoded by HLX51_04075 or HLX51_06890 or HLX51_07395.
- MNXM727276 + MNXM8 + MNXM159 => MNXM13 + MNXM10 + MNXM1106156 in the cytosol_10. MNXR188557_c10, encoded by HLX51_09090.
- MNXM1 + MNXM10 + MNXM664 => MNXM8 + MNXM2757 in the cytosol_10. MNXR96327_c10_r, encoded by HLX51_08430.
- MNXM8 + MNXM2757 => MNXM1 + MNXM10 + MNXM664 in the cytosol_10. MNXR96327_c10, encoded by HLX51_08430.
- 2 MNXM1 + MNXM10 + MNXM217 => H2O + MNXM8 + MNXM371 in the cytosol_10. MNXR96365_c10_r, encoded by HLX51_09130.
- H2O + MNXM8 + MNXM371 => 2 MNXM1 + MNXM10 + MNXM217 in the cytosol_10. MNXR96365_c10, encoded by HLX51_09130.
- MNXM1 + MNXM10 + MNXM455 => MNXM8 + MNXM1107702 in the cytosol_10. MNXR192410_c10_r, encoded by HLX51_14855.
- MNXM8 + MNXM1107702 => MNXM1 + MNXM10 + MNXM455 in the cytosol_10. MNXR192410_c10, encoded by HLX51_14855.
- MNXM1 + MNXM10 + MNXM736417 + MNXM300 => H2O + MNXM8 + MNXM464 in the cytosol_10. MNXR155846_c10_r, no gene assigned.
- H2O + MNXM8 + MNXM464 => MNXM1 + MNXM10 + MNXM736417 + MNXM300 in the cytosol_10. MNXR155846_c10, no gene assigned.
- MNXM1 + MNXM10 + MNXM158 => MNXM8 + MNXM506 in the cytosol_10. MNXR97816_c10_r, no gene assigned.
- H2O + MNXM506 => MNXM1 + MNXM802 in the cytosol_10. MNXR97432_c10, encoded by HLX51_05830.
- MNXM1 + MNXM738702 + MNXM1091904 => MNXM5 + MNXM1092454 in the cytosol_10. MNXR162575_c10, no gene assigned.
- MNXM1092454 => H2O + MNXM1093833 in the cytosol_10. MNXR162519_c10, encoded by HLX51_08375.
- H2O + MNXM1093833 => MNXM1091826 in the cytosol_10. MNXR156090_c10, encoded by HLX51_04005.
- MNXM8 + MNXM1091826 => MNXM1 + MNXM10 + MNXM1091904 in the cytosol_10. MNXR158005_c10, no gene assigned.
- 2 MNXM1 + MNXM10 + MNXM1107694 => H2O + MNXM8 + MNXM736226 in the cytosol_10. MNXR157516_c10_r, encoded by HLX51_13580.
- H2O + MNXM8 + MNXM736226 => 2 MNXM1 + MNXM10 + MNXM1107694 in the cytosol_10. MNXR157516_c10, encoded by HLX51_13580.
- MNXM1 + MNXM10 + MNXM1108073 => MNXM9 + MNXM8 + MNXM739945 in the cytosol_10. MNXR144947_c10_r, encoded by HLX51_06000.
- MNXM37 + MNXM145 + MNXM739945 => MNXM1 + 3 H2O + MNXM9 + MNXM741173 + MNXM161 in the cytosol_10. MNXR146192_c10, encoded by HLX51_03050.
- MNXM1 + MNXM738702 + MNXM1091903 => MNXM5 + MNXM1092452 in the cytosol_10. MNXR162576_c10, no gene assigned.
- MNXM1092452 => H2O + MNXM1093698 in the cytosol_10. MNXR162525_c10, encoded by HLX51_08375.
- H2O + MNXM1093698 => MNXM1091825 in the cytosol_10. MNXR156096_c10, encoded by HLX51_04005.
- MNXM8 + MNXM1091825 => MNXM1 + MNXM10 + MNXM1091903 in the cytosol_10. MNXR158011_c10, no gene assigned.
- MNXM1 + MNXM10 + MNXM1093008 => MNXM8 + MNXM1093007 in the cytosol_10. MNXR157528_c10_r, encoded by HLX51_04700.
- MNXM8 + MNXM90 => MNXM1 + MNXM10 + MNXM457 in the cytosol_10. MNXR96697_c10, encoded by HLX51_05115.
- 2 MNXM1 + MNXM10 + MNXM1093031 => H2O + MNXM8 + MNXM1093035 in the cytosol_10. MNXR157557_c10_r, no gene assigned.
- H2O + MNXM8 + MNXM730492 => 2 MNXM1 + MNXM10 + MNXM727086 in the cytosol_10. MNXR152685_c10, encoded by HLX51_10095.
- 2 MNXM1 + MNXM10 + MNXM1406 => H2O + MNXM8 + MNXM1378 in the cytosol_10. MNXR111060_c10_r, no gene assigned.
- H2O + MNXM8 + MNXM1378 => 2 MNXM1 + MNXM10 + MNXM1406 in the cytosol_10. MNXR111060_c10, no gene assigned.
- 2 MNXM1 + MNXM10 + MNXM1107695 => H2O + MNXM8 + MNXM1105765 in the cytosol_10. MNXR189219_c10_r, encoded by HLX51_13580.
- H2O + MNXM8 + MNXM1105765 => 2 MNXM1 + MNXM10 + MNXM1107695 in the cytosol_10. MNXR189219_c10, encoded by HLX51_13580.
- MNXM1 + MNXM10 + MNXM20 + MNXM729302 => H2O + MNXM8 + MNXM741173 in the cytosol_10. MNXR144972_c10_r, encoded by HLX51_05320 or HLX51_14440.
- MNXM3 + MNXM741173 + MNXM90886 => MNXM11 + MNXM728294 + MNXM731032 in the cytosol_10. MNXR145080_c10, encoded by HLX51_10370.
- H2O + MNXM728294 => MNXM168 + MNXM1104056 in the cytosol_10. MNXR190676_c10, encoded by HLX51_04990.
- MNXM1104056 => MNXM145 in the cytosol_10. MNXR189850_c10, encoded by HLX51_12175.
- MNXM37 + MNXM77 + MNXM145 => MNXM1 + 3 H2O + MNXM9 + MNXM741173 + MNXM161 in the cytosol_10. MNXR160469_c10, encoded by HLX51_03050.
- MNXM1 + MNXM738702 + MNXM1091909 => MNXM5 + MNXM1092464 in the cytosol_10. MNXR162577_c10, no gene assigned.
- MNXM1092464 => H2O + MNXM1094025 in the cytosol_10. MNXR162524_c10, encoded by HLX51_08375.
- H2O + MNXM1094025 => MNXM1091834 in the cytosol_10. MNXR156095_c10, encoded by HLX51_04005.
- MNXM8 + MNXM1091834 => MNXM1 + MNXM10 + MNXM1091909 in the cytosol_10. MNXR158010_c10, no gene assigned.
- MNXM1 + MNXM10 + MNXM1104585 => MNXM8 + MNXM1104693 in the cytosol_10. MNXR188214_c10_r, encoded by HLX51_03990 or HLX51_14855.
- MNXM8 + MNXM506 => MNXM1 + MNXM10 + MNXM158 in the cytosol_10. MNXR97816_c10, no gene assigned.
- 2 MNXM1 + MNXM10 + MNXM848 => MNXM8 + MNXM736064 in the cytosol_10. MNXR100698_c10_r, encoded by HLX51_01930.
- MNXM8 + MNXM736064 => 2 MNXM1 + MNXM10 + MNXM848 in the cytosol_10. MNXR100698_c10, encoded by HLX51_01930.
- MNXM1 + MNXM23 + MNXM10 => MNXM8 + MNXM731835 in the cytosol_10. MNXR101040_c10_r, encoded by HLX51_04905.
- MNXM8 + MNXM731835 => MNXM1 + MNXM23 + MNXM10 in the cytosol_10. MNXR101040_c10, encoded by HLX51_04905.
- MNXM1 + MNXM10 + MNXM46 => MNXM8 + MNXM1107192 in the cytosol_10. MNXR101439_c10_r, encoded by HLX51_02240.
- MNXM232 + MNXM1107192 => MNXM46 + MNXM191 in the cytosol_10. MNXR101440_c10, encoded by HLX51_08685.
- MNXM1 + MNXM46 => MNXM23 + MNXM13 in the cytosol_10. MNXR102097_c10, encoded by HLX51_07715 or HLX51_08335 or HLX51_10505 and HLX51_10625.
- MNXM23 + MNXM118 => MNXM1105732 + MNXM422 in the cytosol_10. MNXR112228_c10, encoded by HLX51_05855.
- MNXM1105732 + MNXM732866 => MNXM23 + MNXM199 in the cytosol_10. MNXR105217_c10, encoded by HLX51_11390.
- MNXM3 + MNXM199 + MNXM90885 => MNXM1 + MNXM11 + MNXM728294 + MNXM741267 in the cytosol_10. MNXR146738_c10, encoded by HLX51_12255.
- MNXM1 + MNXM738702 + MNXM1091906 => MNXM5 + MNXM1092458 in the cytosol_10. MNXR162578_c10, no gene assigned.
- MNXM1092458 => H2O + MNXM1094000 in the cytosol_10. MNXR162523_c10, encoded by HLX51_08375.
- H2O + MNXM1094000 => MNXM1091828 in the cytosol_10. MNXR156094_c10, encoded by HLX51_04005.
- MNXM8 + MNXM1091828 => MNXM1 + MNXM10 + MNXM1091906 in the cytosol_10. MNXR158009_c10, no gene assigned.
- 2 MNXM1 + MNXM10 + MNXM164 => H2O + MNXM8 + MNXM577 in the cytosol_10. MNXR105209_c10_r, encoded by HLX51_09130.
- H2O + MNXM8 + MNXM577 => 2 MNXM1 + MNXM10 + MNXM164 in the cytosol_10. MNXR105209_c10, encoded by HLX51_09130.
- MNXM1 + MNXM10 + MNXM281 => MNXM8 + MNXM1103936 in the cytosol_10. MNXR190916_c10_r, encoded by HLX51_05245 or HLX51_07875.
- MNXM3 + MNXM741173 + MNXM1103936 => MNXM1 + MNXM40333 + MNXM9 + MNXM1103840 in the cytosol_10. MNXR144502_c10, encoded by HLX51_12270.
- MNXM1 + MNXM738702 + MNXM1091905 => MNXM5 + MNXM1092456 in the cytosol_10. MNXR162579_c10, no gene assigned.
- MNXM1092456 => H2O + MNXM1093996 in the cytosol_10. MNXR162522_c10, encoded by HLX51_08375.
- H2O + MNXM1093996 => MNXM1091827 in the cytosol_10. MNXR156093_c10, encoded by HLX51_04005.
- MNXM8 + MNXM1091827 => MNXM1 + MNXM10 + MNXM1091905 in the cytosol_10. MNXR158008_c10, no gene assigned.
- MNXM1 + MNXM10 + MNXM244 => MNXM8 + MNXM872 in the cytosol_10. MNXR94902_c10_r, encoded by HLX51_05115.
- MNXM8 + MNXM872 => MNXM1 + MNXM10 + MNXM244 in the cytosol_10. MNXR94902_c10, encoded by HLX51_05115.
- MNXM1 + MNXM10 + MNXM461 => MNXM8 + MNXM740330 in the cytosol_10. MNXR107157_c10_r, encoded by HLX51_02945.
- MNXM8 + MNXM740330 => MNXM1 + MNXM10 + MNXM461 in the cytosol_10. MNXR107157_c10, encoded by HLX51_02945.
- MNXM1 + MNXM10 + MNXM371 => MNXM8 + MNXM562 in the cytosol_10. MNXR96362_c10_r, encoded by HLX51_05045.
- MNXM8 + MNXM562 => MNXM1 + MNXM10 + MNXM371 in the cytosol_10. MNXR96362_c10, encoded by HLX51_05045.
- MNXM1 + MNXM10 + MNXM736874 => MNXM8 + MNXM736788 in the cytosol_10. MNXR146204_c10_r, encoded by HLX51_03610.
- MNXM8 + MNXM736788 => MNXM1 + MNXM10 + MNXM736874 in the cytosol_10. MNXR146204_c10, encoded by HLX51_03610.
- MNXM1 + MNXM10 + MNXM305 => MNXM8 + MNXM1105919 in the cytosol_10. MNXR145204_c10_r, encoded by HLX51_04010.
- MNXM8 + MNXM1105919 => MNXM1 + MNXM10 + MNXM305 in the cytosol_10. MNXR145204_c10, encoded by HLX51_04010.
- 2 MNXM1 + MNXM10 + MNXM1107683 => H2O + MNXM8 + MNXM1105990 in the cytosol_10. MNXR146215_c10_r, encoded by HLX51_02285 or HLX51_03970 or HLX51_04390 or HLX51_05120 or HLX51_05640 or HLX51_07650 or HLX51_08970 or HLX51_10095 or HLX51_13265 or HLX51_13760 or HLX51_13905.
- H2O + MNXM8 + MNXM1105990 => 2 MNXM1 + MNXM10 + MNXM1107683 in the cytosol_10. MNXR146215_c10, encoded by HLX51_02285 or HLX51_03970 or HLX51_04390 or HLX51_05120 or HLX51_05640 or HLX51_07650 or HLX51_08970 or HLX51_10095 or HLX51_13265 or HLX51_13760 or HLX51_13905.
- MNXM1 + MNXM10 + MNXM1105990 => MNXM8 + MNXM1102094 in the cytosol_10. MNXR189842_c10_r, encoded by HLX51_06075 or HLX51_08905.
- MNXM8 + MNXM1102094 => MNXM1 + MNXM10 + MNXM1105990 in the cytosol_10. MNXR189842_c10, encoded by HLX51_06075 or HLX51_08905.
- MNXM1 + MNXM10 + MNXM617 => MNXM8 + MNXM281 in the cytosol_10. MNXR97399_c10_r, encoded by HLX51_05245 or HLX51_07875.
- MNXM8 + MNXM281 => MNXM1 + MNXM10 + MNXM617 in the cytosol_10. MNXR97399_c10, encoded by HLX51_05245 or HLX51_07875.
- MNXM1 + MNXM10 + MNXM734122 => MNXM8 + MNXM733896 in the cytosol_10. MNXR145252_c10_r, encoded by HLX51_13625.
- MNXM8 + MNXM733896 => MNXM1 + MNXM10 + MNXM734122 in the cytosol_10. MNXR145252_c10, encoded by HLX51_13625.
- MNXM1 + MNXM10 + MNXM310 => MNXM8 + MNXM909 in the cytosol_10. MNXR101008_c10_r, encoded by HLX51_02035 or HLX51_02945.
- H2O + MNXM8 + MNXM734590 => 2 MNXM1 + MNXM10 + MNXM222 in the cytosol_10. MNXR100060_c10, encoded by HLX51_02785 or HLX51_03970 or HLX51_09130 or HLX51_13210.
- MNXM1 + MNXM10 + MNXM310 => MNXM8 + MNXM732881 in the cytosol_10. MNXR152942_c10_r, encoded by HLX51_02945.
- MNXM8 + MNXM732881 => MNXM1 + MNXM10 + MNXM310 in the cytosol_10. MNXR152942_c10, encoded by HLX51_02945.
- MNXM1 + MNXM10 + MNXM737266 => H2O + MNXM8 + MNXM473 in the cytosol_10. MNXR152947_c10_r, encoded by HLX51_02285 or HLX51_03970 or HLX51_04390 or HLX51_05120 or HLX51_05640 or HLX51_07650 or HLX51_08970 or HLX51_09130 or HLX51_10095 or HLX51_13265 or HLX51_13760 or HLX51_13905.
- MNXM1 + MNXM10 + MNXM473 => MNXM8 + MNXM2476 in the cytosol_10. MNXR95722_c10_r, encoded by HLX51_05045 or HLX51_08905.
- MNXM8 + MNXM2476 => MNXM1 + MNXM10 + MNXM473 in the cytosol_10. MNXR95722_c10, encoded by HLX51_05045 or HLX51_08905.
- 2 MNXM1 + MNXM10 + MNXM730246 => H2O + MNXM8 + MNXM726701 in the cytosol_10. MNXR151464_c10_r, encoded by HLX51_03970 or HLX51_04390 or HLX51_05120 or HLX51_07650 or HLX51_08970 or HLX51_10095 or HLX51_13265 or HLX51_13760.
- H2O + MNXM726701 => MNXM1 + MNXM39 + MNXM1107795 in the cytosol_10. MNXR145228_c10, encoded by HLX51_09420.
- MNXM1 + MNXM738702 + MNXM1091908 => MNXM5 + MNXM1092462 in the cytosol_10. MNXR162580_c10, no gene assigned.
- MNXM1092462 => H2O + MNXM1094014 in the cytosol_10. MNXR162521_c10, encoded by HLX51_08375.
- H2O + MNXM1094014 => MNXM1091831 in the cytosol_10. MNXR156092_c10, encoded by HLX51_04005.
- MNXM8 + MNXM1091831 => MNXM1 + MNXM10 + MNXM1091908 in the cytosol_10. MNXR158007_c10, no gene assigned.
- 2 MNXM1 + MNXM10 + MNXM2422 => H2O + MNXM8 + MNXM2716 in the cytosol_10. MNXR107839_c10_r, encoded by HLX51_02285 or HLX51_03970 or HLX51_04020 or HLX51_04390 or HLX51_05120 or HLX51_05640 or HLX51_05850 or HLX51_07650 or HLX51_08970 or HLX51_09130 or HLX51_10095 or HLX51_13265 or HLX51_13760 or HLX51_13905.
- H2O + MNXM8 + MNXM2716 => 2 MNXM1 + MNXM10 + MNXM2422 in the cytosol_10. MNXR107839_c10, encoded by HLX51_02285 or HLX51_03970 or HLX51_04020 or HLX51_04390 or HLX51_05120 or HLX51_05640 or HLX51_05850 or HLX51_07650 or HLX51_08970 or HLX51_09130 or HLX51_10095 or HLX51_13265 or HLX51_13760 or HLX51_13905.
- 2 MNXM1 + MNXM10 + MNXM730078 => H2O + MNXM8 + MNXM1593 in the cytosol_10. MNXR107840_c10_r, encoded by HLX51_02285 or HLX51_03970 or HLX51_04390 or HLX51_05640 or HLX51_09130 or HLX51_10095 or HLX51_13905.
- H2O + MNXM8 + MNXM1593 => 2 MNXM1 + MNXM10 + MNXM730078 in the cytosol_10. MNXR107840_c10, encoded by HLX51_02285 or HLX51_03970 or HLX51_04390 or HLX51_05640 or HLX51_09130 or HLX51_10095 or HLX51_13905.
- MNXM1 + MNXM10 + MNXM1137655 => MNXM8 + MNXM2757 in the cytosol_10. MNXR134334_c10_r, encoded by HLX51_08430.
- MNXM8 + MNXM2757 => MNXM1 + MNXM10 + MNXM1137655 in the cytosol_10. MNXR134334_c10, encoded by HLX51_08430.
- MNXM1 + MNXM10 + MNXM735455 => MNXM8 + MNXM1281 in the cytosol_10. MNXR147964_c10_r, encoded by HLX51_07160.
- H2O + 2 MNXM8 + MNXM1281 => 3 MNXM1 + 2 MNXM10 + MNXM1107769 in the cytosol_10. MNXR100587_c10, encoded by HLX51_07160.
- 2 MNXM1 + MNXM10 + MNXM1312 => H2O + MNXM8 + MNXM1895 in the cytosol_10. MNXR100083_c10_r, encoded by HLX51_03970 or HLX51_04390 or HLX51_05120 or HLX51_07650 or HLX51_08970 or HLX51_10095 or HLX51_13265 or HLX51_13905.
- H2O + MNXM8 + MNXM1895 => 2 MNXM1 + MNXM10 + MNXM1312 in the cytosol_10. MNXR100083_c10, encoded by HLX51_03970 or HLX51_04390 or HLX51_05120 or HLX51_07650 or HLX51_08970 or HLX51_10095 or HLX51_13265 or HLX51_13905.
- 2 MNXM1 + MNXM10 + MNXM738927 => H2O + MNXM8 + MNXM940 in the cytosol_10. MNXR104876_c10_r, encoded by HLX51_02285 or HLX51_03970 or HLX51_04020 or HLX51_04390 or HLX51_05120 or HLX51_05640 or HLX51_05775 or HLX51_05850 or HLX51_07650 or HLX51_08970 or HLX51_09130 or HLX51_10095 or HLX51_13265 or HLX51_13760 or HLX51_13905.
- MNXM8 + MNXM731214 => MNXM1 + MNXM10 + MNXM741247 in the cytosol_10. MNXR144966_c10, encoded by HLX51_04200 or HLX51_10895.
- 2 MNXM1 + MNXM10 + MNXM645 => H2O + MNXM8 + MNXM1401 in the cytosol_10. MNXR94831_c10_r, encoded by HLX51_02285 or HLX51_03970 or HLX51_04020 or HLX51_04390 or HLX51_05120 or HLX51_05640 or HLX51_05850 or HLX51_07650 or HLX51_08970 or HLX51_09130 or HLX51_10095 or HLX51_13265 or HLX51_13760 or HLX51_13905.
- H2O + MNXM8 + MNXM1401 => 2 MNXM1 + MNXM10 + MNXM645 in the cytosol_10. MNXR94831_c10, encoded by HLX51_02285 or HLX51_03970 or HLX51_04020 or HLX51_04390 or HLX51_05120 or HLX51_05640 or HLX51_05850 or HLX51_07650 or HLX51_08970 or HLX51_09130 or HLX51_10095 or HLX51_13265 or HLX51_13760 or HLX51_13905.
- MNXM1 + MNXM10 + MNXM732894 => MNXM8 + MNXM169484 in the cytosol_10. MNXR148249_c10_r, encoded by HLX51_02945.
- MNXM8 + MNXM169484 => MNXM1 + MNXM10 + MNXM732894 in the cytosol_10. MNXR148249_c10, encoded by HLX51_02945.
- 2 MNXM1 + MNXM10 + MNXM1572 => H2O + MNXM8 + MNXM305 in the cytosol_10. MNXR105358_c10_r, encoded by HLX51_02285 or HLX51_03970 or HLX51_04020 or HLX51_04390 or HLX51_05120 or HLX51_05640 or HLX51_05850 or HLX51_07650 or HLX51_08970 or HLX51_09130 or HLX51_10095 or HLX51_13265 or HLX51_13760 or HLX51_13905.
- MNXM727276 + MNXM8 + MNXM305 => MNXM13 + MNXM10 + MNXM1106156 in the cytosol_10. MNXR188437_c10, encoded by HLX51_04020.
- 3 MNXM1 + MNXM10 + MNXM726803 => H2O + MNXM8 + MNXM730595 in the cytosol_10. MNXR151083_c10_r, encoded by HLX51_03970 or HLX51_04390 or HLX51_05120 or HLX51_07650 or HLX51_08970 or HLX51_10095 or HLX51_13265 or HLX51_13760.
- H2O + MNXM8 + MNXM730595 => 3 MNXM1 + MNXM10 + MNXM726803 in the cytosol_10. MNXR151083_c10, encoded by HLX51_03970 or HLX51_04390 or HLX51_05120 or HLX51_07650 or HLX51_08970 or HLX51_10095 or HLX51_13265 or HLX51_13760.
- 2 MNXM1 + MNXM10 + MNXM728089 => H2O + MNXM8 + MNXM1745 in the cytosol_10. MNXR152949_c10_r, encoded by HLX51_02285 or HLX51_03970 or HLX51_04020 or HLX51_04390 or HLX51_05120 or HLX51_05640 or HLX51_05850 or HLX51_07650 or HLX51_08970 or HLX51_09130 or HLX51_10095 or HLX51_13265 or HLX51_13760 or HLX51_13905.
- H2O + MNXM8 + MNXM1745 => 2 MNXM1 + MNXM10 + MNXM728089 in the cytosol_10. MNXR152949_c10, encoded by HLX51_02285 or HLX51_03970 or HLX51_04020 or HLX51_04390 or HLX51_05120 or HLX51_05640 or HLX51_05850 or HLX51_07650 or HLX51_08970 or HLX51_09130 or HLX51_10095 or HLX51_13265 or HLX51_13760 or HLX51_13905.
- MNXM1 + MNXM479 + MNXM10 => MNXM8 + MNXM4964 in the cytosol_10. MNXR108795_c10_r, encoded by HLX51_05045 or HLX51_08905.
- MNXM8 + MNXM4964 => MNXM1 + MNXM479 + MNXM10 in the cytosol_10. MNXR108795_c10, encoded by HLX51_05045 or HLX51_08905.
- 2 MNXM1 + MNXM10 + MNXM727084 => H2O + MNXM8 + MNXM1107920 in the cytosol_10. MNXR152688_c10_r, encoded by HLX51_03970 or HLX51_04390 or HLX51_05120 or HLX51_08970 or HLX51_10095 or HLX51_13265.
- H2O + MNXM8 + MNXM1107920 => 2 MNXM1 + MNXM10 + MNXM727084 in the cytosol_10. MNXR152688_c10, encoded by HLX51_03970 or HLX51_04390 or HLX51_05120 or HLX51_08970 or HLX51_10095 or HLX51_13265.
- 2 MNXM1 + MNXM10 + MNXM1107209 => H2O + MNXM8 + MNXM1174 in the cytosol_10. MNXR192167_c10_r, encoded by HLX51_02285 or HLX51_03970 or HLX51_04020 or HLX51_04390 or HLX51_05120 or HLX51_05640 or HLX51_05850 or HLX51_07650 or HLX51_08970 or HLX51_09130 or HLX51_10095 or HLX51_13265 or HLX51_13760 or HLX51_13905.
- H2O + MNXM8 + MNXM1174 => 2 MNXM1 + MNXM10 + MNXM1107209 in the cytosol_10. MNXR192167_c10, encoded by HLX51_02285 or HLX51_03970 or HLX51_04020 or HLX51_04390 or HLX51_05120 or HLX51_05640 or HLX51_05850 or HLX51_07650 or HLX51_08970 or HLX51_09130 or HLX51_10095 or HLX51_13265 or HLX51_13760 or HLX51_13905.
- MNXM1 + MNXM10 + MNXM3794 => MNXM8 + MNXM2673 in the cytosol_10. MNXR109041_c10_r, encoded by HLX51_13625.
- MNXM8 + MNXM2673 => MNXM1 + MNXM10 + MNXM3794 in the cytosol_10. MNXR109041_c10, encoded by HLX51_13625.
- MNXM1 + MNXM10 + MNXM1104147 => MNXM8 + MNXM1104176 in the cytosol_10. MNXR109134_c10_r, encoded by HLX51_04610.
- MNXM8 + MNXM1104176 => MNXM1 + MNXM10 + MNXM1104147 in the cytosol_10. MNXR109134_c10, encoded by HLX51_04610.
- MNXM1 + MNXM10 + MNXM1104105 => MNXM8 + MNXM1106013 in the cytosol_10. MNXR189058_c10_r, encoded by HLX51_04610.
- MNXM8 + MNXM1106013 => MNXM1 + MNXM10 + MNXM1104105 in the cytosol_10. MNXR189058_c10, encoded by HLX51_04610.
- 2 MNXM1 + MNXM10 + MNXM3473 => H2O + MNXM8 + MNXM1633 in the cytosol_10. MNXR94840_c10_r, encoded by HLX51_02285 or HLX51_03970 or HLX51_04020 or HLX51_04390 or HLX51_05120 or HLX51_05640 or HLX51_05850 or HLX51_07650 or HLX51_08970 or HLX51_09130 or HLX51_10095 or HLX51_13265 or HLX51_13760 or HLX51_13905.
- H2O + MNXM8 + MNXM1633 => 2 MNXM1 + MNXM10 + MNXM3473 in the cytosol_10. MNXR94840_c10, encoded by HLX51_02285 or HLX51_03970 or HLX51_04020 or HLX51_04390 or HLX51_05120 or HLX51_05640 or HLX51_05850 or HLX51_07650 or HLX51_08970 or HLX51_09130 or HLX51_10095 or HLX51_13265 or HLX51_13760 or HLX51_13905.
- 2 MNXM1 + MNXM10 + MNXM3287 => H2O + MNXM8 + MNXM4183 in the cytosol_10. MNXR94912_c10_r, encoded by HLX51_03970 or HLX51_04390 or HLX51_05120 or HLX51_07650 or HLX51_08970 or HLX51_09130 or HLX51_10095 or HLX51_13265 or HLX51_13760.
- H2O + MNXM8 + MNXM4183 => 2 MNXM1 + MNXM10 + MNXM3287 in the cytosol_10. MNXR94912_c10, encoded by HLX51_03970 or HLX51_04390 or HLX51_05120 or HLX51_07650 or HLX51_08970 or HLX51_09130 or HLX51_10095 or HLX51_13265 or HLX51_13760.
- 2 MNXM1 + MNXM10 + MNXM730643 => H2O + MNXM8 + MNXM730543 in the cytosol_10. MNXR94928_c10_r, encoded by HLX51_02285 or HLX51_03970 or HLX51_04020 or HLX51_04390 or HLX51_05120 or HLX51_05640 or HLX51_05850 or HLX51_07650 or HLX51_08970 or HLX51_09130 or HLX51_10095 or HLX51_13265 or HLX51_13760 or HLX51_13905.
- H2O + MNXM8 + MNXM730543 => 2 MNXM1 + MNXM10 + MNXM730643 in the cytosol_10. MNXR94928_c10, encoded by HLX51_02285 or HLX51_03970 or HLX51_04020 or HLX51_04390 or HLX51_05120 or HLX51_05640 or HLX51_05850 or HLX51_07650 or HLX51_08970 or HLX51_09130 or HLX51_10095 or HLX51_13265 or HLX51_13760 or HLX51_13905.
- 2 MNXM1 + MNXM10 + MNXM732179 => H2O + MNXM8 + MNXM1057 in the cytosol_10. MNXR149018_c10_r, encoded by HLX51_02285 or HLX51_03970 or HLX51_04020 or HLX51_04390 or HLX51_05120 or HLX51_05640 or HLX51_05850 or HLX51_07650 or HLX51_08970 or HLX51_09130 or HLX51_10095 or HLX51_13265 or HLX51_13760 or HLX51_13905.
- H2O + MNXM8 + MNXM1057 => 2 MNXM1 + MNXM10 + MNXM732179 in the cytosol_10. MNXR149018_c10, encoded by HLX51_02285 or HLX51_03970 or HLX51_04020 or HLX51_04390 or HLX51_05120 or HLX51_05640 or HLX51_05850 or HLX51_07650 or HLX51_08970 or HLX51_09130 or HLX51_10095 or HLX51_13265 or HLX51_13760 or HLX51_13905.
- 2 MNXM1 + MNXM10 + MNXM91418 => H2O + MNXM8 + MNXM5416 in the cytosol_10. MNXR101326_c10_r, encoded by HLX51_03970 or HLX51_04390 or HLX51_05120 or HLX51_07650 or HLX51_08970 or HLX51_09130 or HLX51_10095 or HLX51_13265 or HLX51_13760.
- H2O + MNXM8 + MNXM5416 => 2 MNXM1 + MNXM10 + MNXM91418 in the cytosol_10. MNXR101326_c10, encoded by HLX51_03970 or HLX51_04390 or HLX51_05120 or HLX51_07650 or HLX51_08970 or HLX51_09130 or HLX51_10095 or HLX51_13265 or HLX51_13760.
- 2 MNXM1 + MNXM10 + MNXM1757 => H2O + MNXM8 + MNXM1763 in the cytosol_10. MNXR104368_c10_r, encoded by HLX51_02285 or HLX51_03970 or HLX51_04390 or HLX51_05640 or HLX51_07650 or HLX51_09130 or HLX51_10095 or HLX51_13760 or HLX51_13905.
- H2O + MNXM8 + MNXM1763 => 2 MNXM1 + MNXM10 + MNXM1757 in the cytosol_10. MNXR104368_c10, encoded by HLX51_02285 or HLX51_03970 or HLX51_04390 or HLX51_05640 or HLX51_07650 or HLX51_09130 or HLX51_10095 or HLX51_13760 or HLX51_13905.
- MNXM1 + MNXM10 + MNXM5879 => MNXM8 + MNXM5878 in the cytosol_10. MNXR109408_c10_r, encoded by HLX51_05045.
- MNXM8 + MNXM5878 => MNXM1 + MNXM10 + MNXM5879 in the cytosol_10. MNXR109408_c10, encoded by HLX51_05045.
- 2 MNXM1 + MNXM10 + MNXM4764 => H2O + MNXM8 + MNXM5879 in the cytosol_10. MNXR109411_c10_r, encoded by HLX51_02285 or HLX51_03970 or HLX51_04390 or HLX51_05120 or HLX51_05640 or HLX51_07650 or HLX51_08970 or HLX51_09130 or HLX51_10095 or HLX51_13265 or HLX51_13760 or HLX51_13905.
- H2O + MNXM8 + MNXM5879 => 2 MNXM1 + MNXM10 + MNXM4764 in the cytosol_10. MNXR109411_c10, encoded by HLX51_02285 or HLX51_03970 or HLX51_04390 or HLX51_05120 or HLX51_05640 or HLX51_07650 or HLX51_08970 or HLX51_09130 or HLX51_10095 or HLX51_13265 or HLX51_13760 or HLX51_13905.
- MNXM1 + MNXM10 + MNXM2194 => MNXM8 + MNXM3180 in the cytosol_10. MNXR109444_c10_r, encoded by HLX51_03970 or HLX51_04390 or HLX51_05120 or HLX51_05640 or HLX51_07650 or HLX51_10095 or HLX51_13265 or HLX51_13760 or HLX51_13905.
- MNXM8 + MNXM3180 => MNXM1 + MNXM10 + MNXM2194 in the cytosol_10. MNXR109444_c10, encoded by HLX51_03970 or HLX51_04390 or HLX51_05120 or HLX51_05640 or HLX51_07650 or HLX51_10095 or HLX51_13265 or HLX51_13760 or HLX51_13905.
- 2 MNXM1 + MNXM10 + MNXM2088 => H2O + MNXM8 + MNXM2194 in the cytosol_10. MNXR109445_c10_r, encoded by HLX51_03970 or HLX51_04390 or HLX51_05120 or HLX51_05640 or HLX51_07650 or HLX51_10095 or HLX51_13265 or HLX51_13760 or HLX51_13905.
- H2O + MNXM8 + MNXM2194 => 2 MNXM1 + MNXM10 + MNXM2088 in the cytosol_10. MNXR109445_c10, encoded by HLX51_03970 or HLX51_04390 or HLX51_05120 or HLX51_05640 or HLX51_07650 or HLX51_10095 or HLX51_13265 or HLX51_13760 or HLX51_13905.
- MNXM1 + MNXM10 + MNXM4077 => MNXM8 + MNXM3500 in the cytosol_10. MNXR95030_c10_r, encoded by HLX51_05045.
- MNXM8 + MNXM3500 => MNXM1 + MNXM10 + MNXM4077 in the cytosol_10. MNXR95030_c10, encoded by HLX51_05045.
- 2 MNXM1 + MNXM10 + MNXM1468 => H2O + MNXM8 + MNXM1816 in the cytosol_10. MNXR109457_c10_r, encoded by HLX51_02285 or HLX51_03970 or HLX51_04020 or HLX51_04390 or HLX51_05120 or HLX51_05640 or HLX51_05850 or HLX51_07650 or HLX51_08970 or HLX51_09130 or HLX51_10095 or HLX51_13265 or HLX51_13760 or HLX51_13905.
- H2O + MNXM8 + MNXM1816 => 2 MNXM1 + MNXM10 + MNXM1468 in the cytosol_10. MNXR109457_c10, encoded by HLX51_02285 or HLX51_03970 or HLX51_04020 or HLX51_04390 or HLX51_05120 or HLX51_05640 or HLX51_05850 or HLX51_07650 or HLX51_08970 or HLX51_09130 or HLX51_10095 or HLX51_13265 or HLX51_13760 or HLX51_13905.
- MNXM1 + MNXM10 + MNXM1854 => MNXM8 + MNXM736417 + MNXM726899 in the cytosol_10. MNXR109469_c10_r, encoded by HLX51_15030.
- 2 MNXM726899 + MNXM729383 => 2 MNXM490899 + MNXM12305 in the cytosol_10. MNXR145745_c10, encoded by HLX51_10630.
- 2 MNXM490899 + MNXM729075 => MNXM729383 + MNXM741333 in the cytosol_10. MNXR145126_c10, no gene assigned.
- MNXM729383 + MNXM727871 => 2 MNXM490899 + MNXM1108062 in the cytosol_10. MNXR191861_c10, encoded by HLX51_07135.
- 2 MNXM490899 + MNXM732925 => MNXM1 + MNXM726339 + MNXM738068 + MNXM729383 in the cytosol_10. MNXR146396_c10, no gene assigned.
- MNXM1 + MNXM738702 + MNXM1091907 => MNXM5 + MNXM1092460 in the cytosol_10. MNXR162581_c10, no gene assigned.
- MNXM1092460 => H2O + MNXM1094012 in the cytosol_10. MNXR162520_c10, encoded by HLX51_08375.
- H2O + MNXM1094012 => MNXM1091830 in the cytosol_10. MNXR156091_c10, encoded by HLX51_04005.
- MNXM8 + MNXM1091830 => MNXM1 + MNXM10 + MNXM1091907 in the cytosol_10. MNXR158006_c10, no gene assigned.
- MNXM1 + MNXM10 + MNXM4040 => MNXM8 + MNXM3486 in the cytosol_10. MNXR94914_c10_r, encoded by HLX51_05045.
- MNXM8 + MNXM3486 => MNXM1 + MNXM10 + MNXM4040 in the cytosol_10. MNXR94914_c10, encoded by HLX51_05045.
- MNXM1 + MNXM10 + MNXM6361 => MNXM8 + MNXM5475 in the cytosol_10. MNXR109500_c10_r, encoded by HLX51_05045.
- MNXM8 + MNXM5475 => MNXM1 + MNXM10 + MNXM6361 in the cytosol_10. MNXR109500_c10, encoded by HLX51_05045.
- 2 MNXM1 + MNXM10 + MNXM5467 => H2O + MNXM8 + MNXM2927 in the cytosol_10. MNXR100670_c10_r, encoded by HLX51_03970 or HLX51_04390 or HLX51_05120 or HLX51_07650 or HLX51_08970 or HLX51_10095 or HLX51_13265 or HLX51_13760.
- H2O + MNXM2927 => MNXM1 + MNXM39 + MNXM727306 in the cytosol_10. MNXR139353_c10, encoded by HLX51_09420.
- MNXM1 + MNXM738702 + MNXM1091860 => MNXM5 + MNXM1092436 in the cytosol_10. MNXR162582_c10, no gene assigned.
- MNXM1092436 => H2O + MNXM1091994 in the cytosol_10. MNXR162526_c10, encoded by HLX51_08375.
- H2O + MNXM1091994 => MNXM1091758 in the cytosol_10. MNXR156097_c10, encoded by HLX51_04005.
- MNXM8 + MNXM1091758 => MNXM1 + MNXM10 + MNXM1091860 in the cytosol_10. MNXR158012_c10, encoded by HLX51_03990.
- MNXM1 + MNXM10 + MNXM5635 => MNXM8 + MNXM734595 in the cytosol_10. MNXR149252_c10_r, encoded by HLX51_04610.
- MNXM8 + MNXM734595 => MNXM1 + MNXM10 + MNXM5635 in the cytosol_10. MNXR149252_c10, encoded by HLX51_04610.
- MNXM1 + MNXM10 + MNXM732149 => MNXM8 + 2 MNXM726899 in the cytosol_10. MNXR149285_c10_r, encoded by HLX51_10630.
- MNXM8 + MNXM736417 + MNXM726899 => MNXM1 + MNXM10 + MNXM1854 in the cytosol_10. MNXR109469_c10, encoded by HLX51_15030.
- 2 MNXM1 + MNXM10 + MNXM2414 => H2O + MNXM8 + MNXM2149 in the cytosol_10. MNXR103375_c10_r, encoded by HLX51_02285 or HLX51_03970 or HLX51_04020 or HLX51_04390 or HLX51_05120 or HLX51_05640 or HLX51_05850 or HLX51_07650 or HLX51_08970 or HLX51_09130 or HLX51_10095 or HLX51_13265 or HLX51_13760 or HLX51_13905.
- H2O + MNXM8 + MNXM2149 => 2 MNXM1 + MNXM10 + MNXM2414 in the cytosol_10. MNXR103375_c10, encoded by HLX51_02285 or HLX51_03970 or HLX51_04020 or HLX51_04390 or HLX51_05120 or HLX51_05640 or HLX51_05850 or HLX51_07650 or HLX51_08970 or HLX51_09130 or HLX51_10095 or HLX51_13265 or HLX51_13760 or HLX51_13905.
- 2 MNXM1 + MNXM10 + MNXM1949 => H2O + MNXM8 + MNXM434 in the cytosol_10. MNXR110697_c10_r, encoded by HLX51_05775 or HLX51_09130 or HLX51_13760.
- MNXM9 + MNXM434 => MNXM280 + MNXM726339 in the cytosol_10. MNXR109737_c10, encoded by HLX51_01760 or HLX51_05785.
- 8 MNXM1 + MNXM726339 + 6 MNXM169 => 3 H2O + MNXM124865 + 6 MNXM178 in the cytosol_10. MNXR104653_c10, no gene assigned.
- MNXM124865 + MNXM739518 => MNXM1 + MNXM26 + MNXM123 in the cytosol_10. MNXR152923_c10, encoded by HLX51_04075 or HLX51_07395.
- MNXM123 + MNXM737787 => H2O + MNXM319 in the cytosol_10. MNXR97019_c10, encoded by HLX51_06885.
- H2O + MNXM319 => MNXM23 + MNXM729302 + MNXM123 in the cytosol_10. MNXR96469_c10, encoded by HLX51_10035.
- H2O + MNXM123 => MNXM1 + MNXM159 + MNXM729302 + MNXM124865 in the cytosol_10. MNXR106902_c10, encoded by HLX51_04075 or HLX51_06890 or HLX51_07395.
- MNXM418 + MNXM124865 => MNXM26 + MNXM738068 in the cytosol_10. MNXR97007_c10, encoded by HLX51_01975.
- 3 MNXM1 + MNXM9 + MNXM26 => H2O + MNXM1094017 in the cytosol_10. MNXR160680_c10_r, no gene assigned.
- MNXM1 + MNXM26 + MNXM732926 => MNXM1094289 + MNXM418 in the cytosol_10. MNXR152866_c10_r, encoded by HLX51_01975.
- MNXM1094289 + MNXM418 => MNXM26 + MNXM732925 in the cytosol_10. MNXR152864_c10, encoded by HLX51_01975.
- MNXM1 + MNXM26 + MNXM729663 => MNXM738068 + MNXM739517 in the cytosol_10. MNXR134353_c10_r, encoded by HLX51_06890.
- MNXM3 + MNXM738068 + MNXM727586 => 2 MNXM1 + MNXM11 + MNXM728294 + MNXM731586 in the cytosol_10. MNXR150576_c10, encoded by HLX51_01155.
- MNXM1 + MNXM20 + MNXM799 => MNXM13 + MNXM730931 in the cytosol_10. MNXR146404_c10, encoded by HLX51_06695.
- MNXM730931 => MNXM23 + MNXM727527 in the cytosol_10. MNXR150167_c10, encoded by HLX51_06695.
- MNXM23 + MNXM737787 => MNXM1105732 + MNXM392 in the cytosol_10. MNXR104504_c10, encoded by HLX51_10500.
- MNXM1105732 + MNXM69 => MNXM23 + MNXM29 in the cytosol_10. MNXR95618_c10, encoded by HLX51_05295 or HLX51_11280.
- MNXM1 + MNXM23 + MNXM256 => MNXM13 + MNXM1705 in the cytosol_10. MNXR102428_c10, encoded by HLX51_01755 or HLX51_09085 and HLX51_01760 or HLX51_05785 and HLX51_13955.
- MNXM1024 + MNXM1705 => MNXM256 + MNXM730605 in the cytosol_10. MNXR145928_c10, encoded by HLX51_09085 and HLX51_13955.
- MNXM1103847 + MNXM256 => MNXM23 + MNXM148281 in the cytosol_10. MNXR154210_c10, encoded by HLX51_08445.
- MNXM159 + MNXM148281 => MNXM726902 + MNXM256 in the cytosol_10. MNXR105294_c10, encoded by HLX51_08445 or HLX51_09035.
- MNXM1 + MNXM20 + MNXM256 => MNXM13 + MNXM3480 in the cytosol_10. MNXR105310_c10, encoded by HLX51_05560.
- MNXM1024 + MNXM3480 => MNXM256 + MNXM735017 in the cytosol_10. MNXR146793_c10, encoded by HLX51_05560.
- MNXM1103847 + MNXM256 => MNXM23 + MNXM1705 in the cytosol_10. MNXR190694_c10, encoded by HLX51_01755 and HLX51_01760 or HLX51_05785.
- MNXM159 + MNXM1705 => MNXM726902 + MNXM256 in the cytosol_10. MNXR151559_c10, encoded by HLX51_01755 and HLX51_01760 or HLX51_05785.
- MNXM256 + MNXM186 => MNXM739946 + MNXM1108350 in the cytosol_10. MNXR110598_c10, encoded by HLX51_13475.
- MNXM736417 + MNXM1108350 => MNXM256 + MNXM460 in the cytosol_10. MNXR110599_c10, encoded by HLX51_13475.
- MNXM256 + MNXM733314 => MNXM1104056 + MNXM1108350 in the cytosol_10. MNXR143595_c10, encoded by HLX51_13475.
- MNXM1104056 + MNXM186 => MNXM739945 + MNXM733314 in the cytosol_10. MNXR104868_c10, encoded by HLX51_13475.
- MNXM739945 + MNXM733314 => MNXM258 + MNXM1107898 in the cytosol_10. MNXR146501_c10, encoded by HLX51_13470.
- MNXM1107898 => MNXM460 + MNXM739945 in the cytosol_10. MNXR153472_c10, no gene assigned.
- MNXM3 + MNXM460 => MNXM1 + MNXM40333 + MNXM77 in the cytosol_10. MNXR97361_c10, no gene assigned.
- MNXM1 + MNXM738702 + MNXM611 => MNXM5 + MNXM602 in the cytosol_10. MNXR104378_c10, encoded by HLX51_00050 or HLX51_03610.
- H2O + MNXM5 + MNXM422 => 2 MNXM1 + MNXM738702 + MNXM192 in the cytosol_10. MNXR94991_c10, encoded by HLX51_02285 or HLX51_03970 or HLX51_04020 or HLX51_04390 or HLX51_05120 or HLX51_05640 or HLX51_05850 or HLX51_07650 or HLX51_08970 or HLX51_09130 or HLX51_10095 or HLX51_13265 or HLX51_13760 or HLX51_13905.
- MNXM1 + MNXM960 + MNXM1101289 => MNXM11 + MNXM662 in the cytosol_10. MNXR188922_c10, encoded by HLX51_02365 or HLX51_02370.
- MNXM3 + MNXM662 => MNXM40333 + MNXM256 in the cytosol_10. MNXR104907_c10, encoded by HLX51_14265.
- MNXM1 + MNXM256 + MNXM732866 => MNXM13 + MNXM739354 in the cytosol_10. MNXR145675_c10, encoded by HLX51_09080 and HLX51_09085.
- MNXM1024 + MNXM739354 => MNXM256 + MNXM740145 in the cytosol_10. MNXR142260_c10, encoded by HLX51_09080 and HLX51_09085.
- MNXM1 + MNXM256 + MNXM404 => MNXM13 + MNXM739428 in the cytosol_10. MNXR145679_c10, encoded by HLX51_09080 and HLX51_09085.
- MNXM1024 + MNXM739428 => MNXM256 + MNXM730790 in the cytosol_10. MNXR144603_c10, encoded by HLX51_09080 and HLX51_09085.
- MNXM1 + MNXM1103447 + MNXM256 => MNXM13 + MNXM739352 in the cytosol_10. MNXR145677_c10, encoded by HLX51_09080 and HLX51_09085.
- MNXM1024 + MNXM739352 => MNXM256 + MNXM738205 in the cytosol_10. MNXR142264_c10, encoded by HLX51_09080 and HLX51_09085.
- MNXM256 + MNXM730605 => MNXM1024 + MNXM1705 in the cytosol_10. MNXR145928_c10_r, encoded by HLX51_09085 and HLX51_13955.
- MNXM1 + MNXM23 + MNXM1024 => MNXM13 + MNXM730605 in the cytosol_10. MNXR145926_c10, encoded by HLX51_09085 and HLX51_13955.
- MNXM727276 + MNXM730605 => MNXM1104266 + MNXM1277 in the cytosol_10. MNXR189782_c10_r, encoded by HLX51_10890 or HLX51_14920.
- MNXM1104266 + MNXM1093479 => MNXM727276 + MNXM1104685 in the cytosol_10. MNXR190501_c10, encoded by HLX51_01105 and HLX51_03200 or HLX51_03985 or HLX51_11945 or HLX51_13790 or HLX51_14530.
- MNXM1 + MNXM738702 + MNXM1104685 => MNXM5 + MNXM4928 in the cytosol_10. MNXR188798_c10, encoded by HLX51_01045 or HLX51_03990.
- MNXM5 + MNXM4928 => MNXM1 + MNXM738702 + MNXM1104685 in the cytosol_10. MNXR188798_c10_r, encoded by HLX51_01045 or HLX51_03990.
- MNXM727276 + MNXM1104685 => MNXM1104266 + MNXM1093479 in the cytosol_10. MNXR190501_c10_r, encoded by HLX51_01105 and HLX51_03200 or HLX51_03985 or HLX51_11945 or HLX51_13790 or HLX51_14530.
- H2O + MNXM1093479 => MNXM1 + MNXM727276 + MNXM750 in the cytosol_10. MNXR190994_c10, encoded by HLX51_12115.
- MNXM1 + 2 MNXM738702 + MNXM1094296 => H2O + 2 MNXM5 + MNXM1091955 in the cytosol_10. MNXR163018_c10, encoded by HLX51_12385.
- MNXM1091955 + MNXM1094297 => H2O + MNXM107 + MNXM1091744 in the cytosol_10. MNXR163016_c10, spontaneous (no gene).
- MNXM5 + MNXM1118 => MNXM1 + MNXM738702 + MNXM732880 in the cytosol_10. MNXR147598_c10, encoded by HLX51_06035.
- MNXM1 + 2 MNXM738702 + MNXM1094296 => H2O + 2 MNXM5 + MNXM1091699 in the cytosol_10. MNXR163020_c10, encoded by HLX51_12385.
- MNXM1094297 + MNXM1091699 => H2O + MNXM107 + MNXM1091709 in the cytosol_10. MNXR163017_c10, spontaneous (no gene).
- MNXM5 + MNXM733896 => MNXM1 + MNXM738702 + MNXM734122 in the cytosol_10. MNXR191429_c10, encoded by HLX51_13625.
- MNXM1 + MNXM738702 + 2 MNXM1094296 => MNXM5 + 2 MNXM1094298 in the cytosol_10. MNXR163022_c10, no gene assigned.
- MNXM1 + MNXM738702 + 2 MNXM1094298 => MNXM5 + 2 MNXM1094297 in the cytosol_10. MNXR163023_c10, no gene assigned.
- MNXM5 + MNXM602 => MNXM1 + MNXM738702 + MNXM114461 in the cytosol_10. MNXR134314_c10, encoded by HLX51_03610.
- MNXM1 + MNXM738702 + MNXM114461 => MNXM5 + MNXM602 in the cytosol_10. MNXR134314_c10_r, encoded by HLX51_03610.
- MNXM5 + MNXM1118 => MNXM1 + MNXM738702 + MNXM732881 in the cytosol_10. MNXR147597_c10, encoded by HLX51_02945 or HLX51_06035.
- MNXM1 + MNXM83 + MNXM731626 => MNXM11 + MNXM1137672 in the cytosol_10. MNXR195375_c10, encoded by HLX51_00245.